Bacterial secretion system - Agathobacter rectalis M104/1
KEGG pathway era03070
Organism: Agathobacter rectalis M104/1 (Prokaryotes > Bacteria > Clostridia > Agathobacter)
Genes are placed on KEGG's reference pathway by orthology. The organism may not use every step.
Class: Environmental Information Processing > Membrane transport

Gram-negative bacteria secrete a wide range of proteins whose functions include biogenesis of organelles, such as pilli and flagella, nutrient acquisition, virulence, and efflux of drugs and other toxins. Six distinct secretion systems have been shown to mediate protein export through the inner and outer membranes of Gram-negative bacteria. These pathways are highly conserved throughout the Gram-negative bacterial species. In Gram-positive bacteria, secreted proteins are commonly translocated across the single membrane by the Sec pathway or the two-arginine (Tat) pathway.

Genes
  ERE_21010: protein translocase subunit secF/protein translocase subunit secD [K12257]
  ERE_25750: protein translocase subunit secE/sec61 gamma [K03073]
  ERE_25170: protein translocase subunit secY/sec61 alpha [K03076]
  ERE_28910: protein translocase subunit yajC [K03210]
  ERE_29790: membrane protein insertase, YidC/Oxa1 family, C-terminal domain [K03217]
  ERE_09260: protein translocase subunit secA [K03070; EC 7.4.2.8]
  ERE_15830: signal recognition particle-docking protein FtsY [K03110]
  ERE_15800: signal recognition particle protein [K03106; EC 3.6.5.4]
  ERE_17050: Type IV secretory pathway, VirD4 components [K03205; EC 7.4.2.8]
  ERE_35540: Type IV secretory pathway, VirD4 components [K03205; EC 7.4.2.8]
  ERE_00890: Type IV secretory pathway, VirD4 components [K03205; EC 7.4.2.8]
  ERE_19280: Type IV secretory pathway, VirD4 components [K03205; EC 7.4.2.8]
